AGORA2 Mycobacterium abscessus 5S 0422: Inositol phosphate metabolism
Organism: Mycobacterium abscessus 5S 0422
4 reactions and 2 genes.
Reactions are grouped by the subsystem they have in other AGORA2 strains.

- 1D-myo-inositol 1-phosphate(2-) <=> D-Glucose 6-phosphate in the cytoplasm. Myo-inositol-1-phosphate isomerase (EC 5.5.1.4), encoded by HK05_RS00145. MetaNetX MNXR69445.
- Water + 1D-myo-inositol 1-phosphate(2-) => myo-inositol + hydrogenphosphate in the cytoplasm. Myo-Inositol 1-Phosphatase (EC 3.1.3.25), encoded by HK05_RS10700. Rhea 27673; KEGG R01185; MetaNetX MNXR101570.
- Water + 1D-myo-inositol 3-phosphate(2-) => myo-inositol + hydrogenphosphate in the cytoplasm. Myo-Inositol 3-Phosphatase (EC 3.1.3.25), encoded by HK05_RS10700. Rhea 30742; KEGG R01187; MetaNetX MNXR101574.
- Water + 1D-myo-inositol 4-phosphate(2-) => myo-inositol + hydrogenphosphate in the cytoplasm. Myo-Inositol 4-Phosphatase (EC 3.1.3.25), encoded by HK05_RS10700. Rhea 30738; KEGG R01186; MetaNetX MNXR101579.

Genes: HK05_RS00145, HK05_RS10700